AGORA2 Blautia torques ERR1022291: Pyruvate metabolism
Organism: Blautia torques ERR1022291
19 reactions and 21 genes.

- Acetaldehyde + CoA + NAD+ ⇌ Acetyl-CoA + H+ + NADH in the cytosol. acetaldehyde dehydrogenase (acetylating) (EC 1.2.1.10), encoded by ERR1022291.contigs.RAST.CDS.2034.
- Acetyl-CoA + Carboxybiotin-carboxyl-carrier protein → Holocarboxylase (biotin covalent bound to Lys residue of apoC) + Malonyl-CoA in the cytosol. Acetyl-CoA:carbon-dioxide ligase (ADP-forming) (EC 6.4.1.2), encoded by (ERR1022291.contigs.RAST.CDS.2368 or ERR1022291.contigs.RAST.CDS.2106) and ERR1022291.contigs.RAST.CDS.2368.
- Acetyl-CoA + CO2 + Reduced ferredoxin ⇌ CoA + Oxidized ferredoxin + H+ + Pyruvate in the cytosol. Pyruvate-flavodoxin oxidoreductase (EC 1.2.7.-) (EC 1.2.7.1), encoded by ERR1022291.contigs.RAST.CDS.1402.
- D-lactate + NAD+ ⇌ H+ + NADH + Pyruvate in the cytosol. D-Lactate Dehydrogenase (EC 1.1.1.28), encoded by ERR1022291.contigs.RAST.CDS.3201.
- CoA + Pyruvate → Acetyl-CoA + Formate in the cytosol. pyruvate formate lyase (EC 2.3.1.54), encoded by (ERR1022291.contigs.RAST.CDS.1990 or ERR1022291.contigs.RAST.CDS.2260) or (ERR1022291.contigs.RAST.CDS.2258 or ERR1022291.contigs.RAST.CDS.1989).
- Acetyl-CoA + phosphate ⇌ Acetyl phosphate + CoA in the cytosol. phosphotransacetylase (EC 2.3.1.8), encoded by ERR1022291.contigs.RAST.CDS.1714.
- Acetate + ATP ⇌ Acetyl phosphate + ADP in the cytosol. acetate kinase (EC 2.7.2.1), encoded by ERR1022291.contigs.RAST.CDS.1713.
- Acetyl phosphate + H2O → Acetate + H+ + phosphate in the cytosol. acylphosphatase (2) (EC 3.6.1.7), encoded by ERR1022291.contigs.RAST.CDS.53.
- D-Glyceraldehyde + H+ + NADH ⇌ Glycerol + NAD+ in the cytosol. alcohol dehydrogenase (glycerol) (EC 1.1.1.1), encoded by ERR1022291.contigs.RAST.CDS.2654 or ERR1022291.contigs.RAST.CDS.997 or ERR1022291.contigs.RAST.CDS.2034.
- butanol + NAD+ ⇌ Butanal + H+ + NADH in the cytosol. alcohol dehydrogenase (butanol) (EC 1.1.1.-), encoded by ERR1022291.contigs.RAST.CDS.2620 and unknown gene.
- 2 Ferricytochrome c + L-lactate → 2 Ferrocytochrome C + 2 H+ + Pyruvate in the cytosol. L-Lactate dehydrogenase, irreversible, encoded by ERR1022291.contigs.RAST.CDS.2772.
- L-lactate + Ubiquinone-8 → Pyruvate + Ubiquinol-8 in the cytosol. L-Lactate dehydrogenase (ubiquinone) (EC 1.1.2.3), encoded by ERR1022291.contigs.RAST.CDS.2772.
- L-lactate + Menaquinone 8 → Menaquinol 8 + Pyruvate in the cytosol. L-Lactate dehydrogenase (menaquinone) (EC 1.1.2.3), encoded by ERR1022291.contigs.RAST.CDS.2772.
- L-malate + NADP+ → CO2 + NADPH + Pyruvate in the cytosol. Malic Enzyme (NADP) (EC 1.1.1.40), encoded by ERR1022291.contigs.RAST.CDS.601.
- Dihydroxyacetone phosphate → methylglyoxal + phosphate in the cytosol. Methylglyoxal Synthase (EC 4.2.3.3), encoded by ERR1022291.contigs.RAST.CDS.2700 or ERR1022291.contigs.RAST.CDS.2858.
- Reduced glutathione + methylglyoxal → (R)-S-lactoylglutathionate(1-) in the cytosol. Lactoylglutathione Lyase (EC 4.4.1.5), encoded by ERR1022291.contigs.RAST.CDS.2207.
- H2O + (R)-S-lactoylglutathionate(1-) → Reduced glutathione + H+ + D-lactate in the cytosol. Hydroxyacylglutathione Hydrolase (EC 3.1.2.6), encoded by ERR1022291.contigs.RAST.CDS.2346.
- 2 Ferricytochrome c + D-lactate → 2 Ferrocytochrome C + 2 H+ + Pyruvate in the cytosol. D-Lactate dehydrogenase irreversible (EC 1.1.2.4, 1.1.2.5), encoded by ERR1022291.contigs.RAST.CDS.3201.
- D-lactate + Ubiquinone-8 → Pyruvate + Ubiquinol-8 in the cytosol. D-lactate dehydrogenase (EC 1.1.2.4), encoded by ERR1022291.contigs.RAST.CDS.3201.